One subsystem of OptFlux repository model iMLTC806cdf, a genome-scale metabolic model of Clostridioides difficile 630: 21 reactions.

- ATP + D-gluconate -> ADP + 6-phospho-D-gluconate in the cytosol. gluconokinase (EC 2.7.1.12), no gene assigned.
- NADP+ + 6-phospho-D-gluconate -> CO2 + H+ + NADPH + D-ribulose-5-phosphate in the cytosol. 6-phospho-D-gluconate:NADP+ 2-oxidoreductase (EC 1.1.1.44), no gene assigned.
- D-ribulose-5-phosphate -> D-xylulose-5-phosphate in the cytosol. ribulose-phosphate 3-epimerase (EC 5.1.3.1), no gene assigned.
- D-xylulose-5-phosphate + D-erythrose-4-phosphate -> D-fructose-6-phosphate + D-glyceraldehyde-3-phosphate in the cytosol. D-erythrose-4-phosphate:D-xylulose-5-phosphate glycolaldehyde transferase (EC 2.2.1.1), no gene assigned.
- phosphate + D-xylulose-5-phosphate -> H2O + acetylphosphate + D-glyceraldehyde-3-phosphate in the cytosol. D-xylulose 5-phosphate D-glyceraldehyde-3-phosphate-lyase (EC 4.1.2.9), no gene assigned.
- acetyl-CoA + phosphate <-> CoA + acetylphosphate in the cytosol. phosphate acetyltransferase (EC 2.3.1.8), no gene assigned.
- D-xylulose-5-phosphate + D-ribose-5-phosphate -> D-sedoheptulose-7-phosphate + D-glyceraldehyde-3-phosphate in the cytosol. transketolase (EC 2.2.1.1), no gene assigned.
- D-ribulose-5-phosphate -> D-ribose-5-phosphate in the cytosol. ribose-5-phosphate isomerase (EC 5.3.1.6), no gene assigned.
- ATP + D-ribose-5-phosphate -> 5-phospho-alpha-D-ribose 1-diphosphate + AMP in the cytosol. ribose-phosphate diphosphokinase (EC 2.7.6.1), no gene assigned.
- 6-phospho-D-gluconate -> H2O + 2-dehydro-3-deoxy-D-gluconate-6-phosphate in the cytosol. 6-phospho-D-gluconate hydro-lyase (EC 4.2.1.12), no gene assigned.
- 2-dehydro-3-deoxy-D-gluconate-6-phosphate -> pyruvate + D-glyceraldehyde-3-phosphate in the cytosol. 2-dehydro-3-deoxy-phosphogluconate aldolase (EC 4.1.2.14), no gene assigned.
- alpha-D-ribose-1-phosphate -> D-ribose-5-phosphate in the cytosol. D-ribose 1,5-phosphomutase (EC 5.4.2.7), no gene assigned.
- ATP + 2-dehydro-3-deoxy-D-gluconate -> ADP + 2-dehydro-3-deoxy-D-gluconate-6-phosphate in the cytosol. 2-dehydro-3-deoxygluconokinase (EC 2.7.1.45), no gene assigned.
- H2O + sedoheptulose 1,7-bisphosphate -> phosphate + D-sedoheptulose-7-phosphate in the cytosol. sedoheptulose 1,7-bisphosphate 1-phosphohydrolase (EC 3.1.3.11), no gene assigned.
- ATP + D-glycerate -> ADP + 2-phospho-D-glycerate in the cytosol. ATP:(D)-glycerate 2-phosphotransferase (EC 2.7.1.165), no gene assigned.
- ATP + deoxyribose -> ADP + 2-deoxy-D-ribose-5-phosphate in the cytosol. deoxyribokinase (EC 2.7.1.15), no gene assigned.
- 2-deoxy-D-ribose-5-phosphate -> acetaldehyde + D-glyceraldehyde-3-phosphate in the cytosol. deoxyribose-phosphate aldolase (EC 4.1.2.4), no gene assigned.
- H2O + 6-phospho-D-glucono-1,5-lactone -> 6-phospho-D-gluconate in the cytosol. 6-phosphogluconolactonase (EC 3.1.1.31), no gene assigned.
- ATP + D-ribose -> ADP + D-ribose-5-phosphate in the cytosol. ribokinase (EC 2.7.1.15), no gene assigned.
- 2-deoxy-alpha-D-ribose 1-phosphate -> 2-deoxy-D-ribose-5-phosphate in the cytosol. phosphopentomutase (EC 5.4.2.7), no gene assigned.
- beta-D-glucose + ubiquinone-8 -> ubiquinol-8 + D-glucono-1,5-lactone in the cytosol. D-glucose:ubiquinone oxidoreductase (EC 1.1.5.2), no gene assigned.

Subsystem: Pentose phosphate pathway